439334.678 (emmamglass/ProbioticsAndWomensHealth): Fructose and mannose metabolism
Organism: Mycobacterium avium subsp. hominissuis
16 reactions and 26 genes.
The model file names no subsystems; reactions are grouped by the subsystem or pathway that their identifiers have in BiGG, VMH, KEGG or MetaCyc, so a group may be only a fragment of its pathway.
Gene identifiers with a prefix, such as mav:MAV_4838, appear to be sequence matches in KEGG and can belong to other species.

1. D-Mannitol:NAD+ 2-oxidoreductase, EC 1.1.1.11, 1.1.1.124, 1.1.1.138
   D-Mannitol + NAD ⇌ D-Fructose + NADH + H+  (cytosol)
   Genes: mav:MAV_4838 or mpa:MAP_0877c or mpa:MAP_0879c

2. ATP:D-fructose 6-phosphotransferase, EC 2.7.1.1, 2.7.1.4
   ATP + D-Fructose ⇌ ADP + H+ + 6-O-phosphonato-beta-D-fructofuranose  (cytosol)
   Genes: mpa:MAP_0876c or micg:GJV80_01630 or bly:A2T55_07445

3. D-mannose-6-phosphate aldose-ketose-isomerase, EC 5.3.1.8
   D-mannose-6-phosphate ⇌ 6-O-phosphonato-beta-D-fructofuranose  (cytosol)
   Genes: mpa:MAP_3367c or jli:EXU32_13835 or ars:ADJ73_09055

4. Diphosphate:Beta-D-Fructose-6-Phosphate 1-Phosphotransferase, EC 2.7.1.90
   PPi + 6-O-phosphonato-beta-D-fructofuranose ⇌ Phosphate + H+ + 1,6-di-O-phosphonato-beta-D-fructofuranose  (cytosol)
   Genes: mpa:MAP_3044c

5. D-Glucitol:NAD+ 2-oxidoreductase, EC 1.1.1.124, 1.1.1.138, 1.1.1.14
   Sorbitol + NAD ⇌ NADH + H+ + D-Fructose  (cytosol)
   Genes: bcoh:BC6307_19015 or mav:MAV_4173 or mav:MAV_5122

6. beta-D-Fructan fructohydrolase, EC 3.2.1.80
   Levan + H2O ⇌ D-Fructose  (cytosol)
   Genes: marf:CJ739_2575

7. D-Allose-6-Phosphate Aldose-Ketose-Isomerase, EC 5.3.1.-
   D-Allose 6-phosphate ⇌ Allulose 6-phosphate  (cytosol)
   Genes: mpa:MAP_2285c

8. L-Fuculose-1-Phosphate Lactaldehyde-Lyase, EC 4.1.2.17
   L-Fuculose1-phosphate ⇌ L-Lactaldehyde + Glycerone-phosphate  (cytosol)
   Genes: mav:MAV_4439 or mav:MAV_3452

9. D-Fructose 1-phosphate D-glyceraldehyde-3-phosphate-lyase, EC 4.1.2.13
   D-fructose-1-phosphate ⇌ Glycerone-phosphate + D-Glyceraldehyde  (cytosol)
   Genes: mav:MAV_5271

10. D-Mannose 6-phosphate 1,6-phosphomutase, EC 5.4.2.8
   D-Mannose1-phosphate ⇌ D-mannose-6-phosphate  (cytosol)
   Genes: mpa:MAP_3369c or mav:MAV_4286

11. Protein-N(pai)-phosphohistidine:sugar N(pai)-phosphotransferase, EC 2.7.1.69
   beta-D-Mannose + Protein N-pros-phosphohistidine ⇌ Protein histidine + D-mannose-6-phosphate  (cytosol)
   Genes: lzh:D1B17_12095

12. Mannose-1-Phosphate Guanylyltransferase, EC 2.7.7.13
   GTP + D-Mannose1-phosphate → PPi + GDP-mannose  (cytosol)
   Genes: mav:MAV_4228

13. GDP-D-mannose 4,6-dehydratase, EC 4.2.1.47
   GDP-mannose → GDP-4-dehydro-D-rhamnose + H2O  (cytosol)
   Genes: mpa:MAP_1231

14. GDP-L-fucose synthase, EC 1.1.1.271
   NADPH + H+ + GDP-4-dehydro-D-rhamnose ⇌ GDP-L-fucose + NADP  (cytosol)
   Genes: mmal:CKJ54_14200

15. L-fucose:NAD+ 1-oxidoreductase, EC 1.1.1.122
   L-Fucose + NAD ⇌ L-Fucono-1,5-lactone + NADH + H+  (cytosol)
   Genes: mavu:RE97_14445

16. L-Rhamnonate hydro-lyase, EC 4.2.1.90
   L-Rhamnonate → 2-Dehydro-3-deoxy-L-rhamnonate + H2O  (cytosol)
   Genes: bcew:DM40_5119